FNED7-bin-1_model_KBase_model (celawson87/reverseEcology): Fatty acid biosynthesis
Organism: an organism or community that the file does not name
26 reactions and 11 genes.
The model file names no subsystems; reactions are grouped by the subsystem or pathway that their identifiers have in BiGG, VMH, KEGG or MetaCyc, so a group may be only a fragment of its pathway.

1. Dodecanoyl acyl carrier protein malonyl CoA C acyltransferasedecarboxylating oxoacyl and enoyl reducing, EC 1.3.1.9, 2.3.1.86
   NADH + 2 H+ + (2E)-Dodecenoyl-[acp] -> NAD + Dodecanoyl-ACP  (cytosol_0)
   Genes: FNED7-bin-1.genome.CDS.2594

2. dodecanoyl acyl carrier protein malonyl acyl carrier protein C acyltransferase decarboxylating, EC 2.3.1.179, 2.3.1.180, 2.3.1.41
   Dodecanoyl-ACP + Malonyl-acyl-carrierprotein- -> CO2 + 3-oxotetradecanoyl-acp + ACP  (cytosol_0)
   Genes: ((FNED7-bin-1.genome.CDS.2374) and (FNED7-bin-1.genome.CDS.2372)) or ((FNED7-bin-1.genome.CDS.2122))

3. 3R 3 Hydroxytetradecanoyl acyl carrier protein NADP oxidoreductase, EC 1.1.1.100, 2.3.1.85, 2.3.1.86
   NADP + HMA <-> NADPH + 3-oxotetradecanoyl-acp  (cytosol_0)
   Genes: FNED7-bin-1.genome.CDS.1915 or FNED7-bin-1.genome.CDS.2595 or FNED7-bin-1.genome.CDS.1524 or FNED7-bin-1.genome.CDS.1776

4. Acyl carrier protein acetyltransferase
   CoA + H+ + hexadecanoyl-acp <-> Palmitoyl-CoA + ACP  (cytosol_0)
   Genes: FNED7-bin-1.genome.CDS.2375

5. Malonyl CoA acyl carrier protein S malonyltransferase, EC 2.3.1.39, 2.3.1.85, 2.3.1.86
   H+ + Malonyl-CoA + ACP <-> CoA + Malonyl-acyl-carrierprotein-  (cytosol_0)
   Genes: FNED7-bin-1.genome.CDS.2375

6. butyryl acyl carrier protein malonyl acyl carrier protein C acyltransferase decarboxylating, EC 2.3.1.179, 2.3.1.180, 2.3.1.41
   Butyryl-ACP + Malonyl-acyl-carrierprotein- -> CO2 + 3-Oxohexanoyl-[acp] + ACP  (cytosol_0)
   Genes: ((FNED7-bin-1.genome.CDS.2374) and (FNED7-bin-1.genome.CDS.2372)) or ((FNED7-bin-1.genome.CDS.2122))

7. (3R)-3-Hydroxyhexanoyl-[acyl-carrier-protein]:NADP+ oxidoreductase, EC 1.1.1.100, 2.3.1.85, 2.3.1.86
   NADP + D-3-Hydroxyhexanoyl-[acp] <-> NADPH + 3-Oxohexanoyl-[acp]  (cytosol_0)
   Genes: FNED7-bin-1.genome.CDS.1776 or FNED7-bin-1.genome.CDS.1915 or FNED7-bin-1.genome.CDS.1524 or FNED7-bin-1.genome.CDS.2595

8. acetyl-CoA:[acyl-carrier-protein] S-acetyltransferase, EC 2.3.1.179, 2.3.1.180, 2.3.1.38
   Acetyl-CoA + ACP <-> CoA + Acetyl-ACP  (cytosol_0)
   Genes: (FNED7-bin-1.genome.CDS.2374) and (FNED7-bin-1.genome.CDS.2372)

9. Acyl acyl carrier protein malonyl acyl carrier protein C acyltransferase decarboxylating, EC 2.3.1.179, 2.3.1.180, 2.3.1.41
   Malonyl-acyl-carrierprotein- + Acetyl-ACP -> CO2 + Acetoacetyl-ACP + ACP  (cytosol_0)
   Genes: ((FNED7-bin-1.genome.CDS.2372) and (FNED7-bin-1.genome.CDS.2374)) or ((FNED7-bin-1.genome.CDS.2122))

10. (3R)-3-Hydroxybutanoyl-[acyl-carrier protein]:NADP+ oxidoreductase, EC 1.1.1.100, 2.3.1.85, 2.3.1.86
   NADP + (R)-3-Hydroxybutanoyl-[acyl-carrier protein] <-> NADPH + Acetoacetyl-ACP  (cytosol_0)
   Genes: FNED7-bin-1.genome.CDS.1776 or FNED7-bin-1.genome.CDS.1915 or FNED7-bin-1.genome.CDS.2595 or FNED7-bin-1.genome.CDS.1524

11. hexanoyl acyl carrier protein malonyl acyl carrier protein C acyltransferase decarboxylating, EC 2.3.1.179, 2.3.1.180, 2.3.1.41
   H+ + Hexanoyl-ACP + Malonyl-acyl-carrierprotein- -> CO2 + 3-oxooctanoyl-acp + ACP  (cytosol_0)
   Genes: ((FNED7-bin-1.genome.CDS.2372) and (FNED7-bin-1.genome.CDS.2374)) or ((FNED7-bin-1.genome.CDS.2122))

12. (3R)-3-Hydroxyoctanoyl-[acyl-carrier-protein]:NADP+ oxidoreductase, EC 1.1.1.100, 2.3.1.85, 2.3.1.86
   NADP + (R)-3-Hydroxyoctanoyl-[acyl-carrier protein] <-> NADPH + H+ + 3-oxooctanoyl-acp  (cytosol_0)
   Genes: FNED7-bin-1.genome.CDS.1915 or FNED7-bin-1.genome.CDS.2595 or FNED7-bin-1.genome.CDS.1524 or FNED7-bin-1.genome.CDS.1776

13. Decanoyl acyl carrier protein malonyl acyl carrier protein C acyltransferase decarboxylating, EC 2.3.1.179, 2.3.1.180, 2.3.1.41
   Decanoyl-ACP + Malonyl-acyl-carrierprotein- -> CO2 + 3-oxododecanoyl-acp + ACP  (cytosol_0)
   Genes: ((FNED7-bin-1.genome.CDS.2374) and (FNED7-bin-1.genome.CDS.2372)) or ((FNED7-bin-1.genome.CDS.2122))

14. (3R)-3-Hydroxydodecanoyl-[acyl-carrier-protein]:NADP+ oxidoreductase, EC 1.1.1.100, 2.3.1.85, 2.3.1.86
   NADP + D-3-Hydroxydodecanoyl-[acp] <-> NADPH + 3-oxododecanoyl-acp  (cytosol_0)
   Genes: FNED7-bin-1.genome.CDS.1776 or FNED7-bin-1.genome.CDS.1915 or FNED7-bin-1.genome.CDS.2595 or FNED7-bin-1.genome.CDS.1524

15. Tetradecanoyl acyl carrier protein malonyl acyl carrier protein C acyltransferase decarboxylating, EC 2.3.1.179, 2.3.1.180, 2.3.1.41
   Myristoyl-ACP + Malonyl-acyl-carrierprotein- -> CO2 + 3-oxohexadecanoyl-acp + ACP  (cytosol_0)
   Genes: ((FNED7-bin-1.genome.CDS.2372) and (FNED7-bin-1.genome.CDS.2374)) or ((FNED7-bin-1.genome.CDS.2122))

16. (3R)-3-Hydroxypalmitoyl-[acyl-carrier-protein]:NADP+ oxidoreductase, EC 1.1.1.100, 2.3.1.85, 2.3.1.86
   NADP + R-3-hydroxypalmitoyl-acyl-carrierprotein- <-> NADPH + 3-oxohexadecanoyl-acp  (cytosol_0)
   Genes: FNED7-bin-1.genome.CDS.1524 or FNED7-bin-1.genome.CDS.1915 or FNED7-bin-1.genome.CDS.2595 or FNED7-bin-1.genome.CDS.1776

17. Octanoyl acyl carrier protein malonyl acyl carrier protein C acyltransferase decarboxylating, EC 2.3.1.179, 2.3.1.180, 2.3.1.41
   Octanoyl-ACP + Malonyl-acyl-carrierprotein- -> CO2 + 3-oxodecanoyl-acp + ACP  (cytosol_0)
   Genes: ((FNED7-bin-1.genome.CDS.2374) and (FNED7-bin-1.genome.CDS.2372)) or ((FNED7-bin-1.genome.CDS.2122))

18. (3R)-3-Hydroxydecanoyl-[acyl-carrier-protein]:NADP+ oxidoreductase, EC 1.1.1.100, 2.3.1.85, 2.3.1.86
   NADP + (R)-3-Hydroxydecanoyl-[acyl-carrier protein] <-> NADPH + H+ + 3-oxodecanoyl-acp  (cytosol_0)
   Genes: FNED7-bin-1.genome.CDS.1776 or FNED7-bin-1.genome.CDS.1915 or FNED7-bin-1.genome.CDS.2595 or FNED7-bin-1.genome.CDS.1524

19. Decanoyl acyl carrier protein malonyl CoA C acyltransferasedecarboxylating oxoacyl and enoyl reducing, EC 1.3.1.9, 2.3.1.86
   NADH + 2 H+ + (2E)-Decenoyl-[acp] -> NAD + Decanoyl-ACP  (cytosol_0)
   Genes: FNED7-bin-1.genome.CDS.2594

20. Butyryl acyl carrier protein malonyl CoA C acyltransferasedecarboxylating oxoacyl and enoyl reducing, EC 1.3.1.9, 2.3.1.86
   NADH + 2 H+ + But-2-enoyl-[acyl-carrier protein] -> NAD + Butyryl-ACP  (cytosol_0)
   Genes: FNED7-bin-1.genome.CDS.2594

21. rxn07579, EC 1.3.1.-, 1.3.1.9
   NADH + H+ + (2E)-Octadecenoyl-[acp] <-> NAD + Stearoyl-[acyl-carrier protein]  (cytosol_0)
   Genes: FNED7-bin-1.genome.CDS.2594

22. Octanoyl acyl carrier protein malonyl CoA C acyltransferasedecarboxylating oxoacyl and enoyl reducing, EC 1.3.1.9, 2.3.1.86
   NADH + H+ + (2E)-Octenoyl-[acp] -> NAD + Octanoyl-ACP  (cytosol_0)
   Genes: FNED7-bin-1.genome.CDS.2594

23. Palmitate:CoA ligase (AMP-forming), EC 6.2.1.3
   ATP + CoA + Palmitate -> PPi + AMP + H+ + Palmitoyl-CoA  (cytosol_0)
   Genes: FNED7-bin-1.genome.CDS.2940 or FNED7-bin-1.genome.CDS.2939

24. Hexadecanoyl acyl carrier protein malonyl CoA C acyltransferasedecarboxylating oxoacyl and enoyl reducing, EC 1.3.1.9, 2.3.1.86
   NADH + H+ + (2E)-Hexadecenoyl-[acp] -> NAD + hexadecanoyl-acp  (cytosol_0)
   Genes: FNED7-bin-1.genome.CDS.2594

25. Tetradecanoyl acyl carrier protein malonyl CoA C acyltransferasedecarboxylating oxoacyl and enoyl reducing, EC 1.3.1.9, 2.3.1.86
   NADH + 2 H+ + (2E)-Tetradecenoyl-[acp] -> NAD + Myristoyl-ACP  (cytosol_0)
   Genes: FNED7-bin-1.genome.CDS.2594

26. Hexanoyl acyl carrier protein malonyl CoA C acyltransferasedecarboxylating oxoacyl and enoyl reducing, EC 1.3.1.9, 2.3.1.86
   NADH + H+ + (2E)-Hexenoyl-[acp] -> NAD + Hexanoyl-ACP  (cytosol_0)
   Genes: FNED7-bin-1.genome.CDS.2594